# Lipoic acid metabolism - Geobacter sulfurreducens KN400
KEGG pathway gsk00785
Organism: Geobacter sulfurreducens KN400 (Prokaryotes > Bacteria > Thermodesulfobacteriota > Geobacter)
Genes are placed on KEGG's reference pathway by orthology. The organism may not use every step.
Class: Metabolism > Metabolism of cofactors and vitamins

Pyruvate oxidation, pyruvate => acetyl-CoA (module M00307, complete in this genome):
1) Pyruvate + Thiamin diphosphate => 2-(alpha-Hydroxyethyl)thiamine diphosphate. Pyruvate + Thiamin diphosphate <=> 2-(alpha-Hydroxyethyl)thiamine diphosphate + CO2 (R00014, EC 1.2.4.1). Catalysed by pyruvate dehydrogenase E1 component subunit alpha: pdhA (KN400_2391), bkdA (KN400_2595); pyruvate dehydrogenase E1 component subunit beta: pdhB (KN400_2385), bkdB (KN400_2596).
2) 2-(alpha-Hydroxyethyl)thiamine diphosphate + Enzyme N6-(lipoyl)lysine <=> [Dihydrolipoyllysine-residue acetyltransferase] S-acetyldihydrolipoyllysine + Thiamin diphosphate (R03270, EC 1.2.4.1). Catalysed by pyruvate dehydrogenase E1 component subunit alpha: pdhA, bkdA; pyruvate dehydrogenase E1 component subunit beta: pdhB, bkdB.
3) [Dihydrolipoyllysine-residue acetyltransferase] S-acetyldihydrolipoyllysine => Acetyl-CoA + Enzyme N6-(dihydrolipoyl)lysine. Acetyl-CoA + Enzyme N6-(dihydrolipoyl)lysine <=> CoA + [Dihydrolipoyllysine-residue acetyltransferase] S-acetyldihydrolipoyllysine (R02569, EC 2.3.1.12). Catalysed by pyruvate dehydrogenase E2 component (dihydrolipoyllysine-residue acetyltransferase): aceF (KN400_2384), bkdF (KN400_2597).
  Alternative to steps 1-3: Pyruvate => Acetyl-CoA. Pyruvate + CoA + NAD+ <=> Acetyl-CoA + CO2 + NADH + H+ (R00209, EC 1.2.1.104). Catalysed by pyruvate dehydrogenase E1 component subunit alpha: pdhA, bkdA; pyruvate dehydrogenase E1 component subunit beta: pdhB, bkdB; dihydrolipoyl dehydrogenase: lpdA-1 (KN400_2394), lpdA-2 (KN400_2535); pyruvate dehydrogenase E2 component (dihydrolipoyllysine-residue acetyltransferase): aceF, bkdF. Alternatively: 2 Reduced ferredoxin + Acetyl-CoA + CO2 + 2 H+ <=> 2 Oxidized ferredoxin + Pyruvate + CoA (R01196, EC 1.2.7.1). Catalysed by pyruvate-ferredoxin/flavodoxin oxidoreductase: por (KN400_0073). Alternatively: Pyruvate + CoA + Oxidized flavodoxin <=> Acetyl-CoA + CO2 + Reduced flavodoxin (R10866, EC 1.2.8.1). Catalysed by pyruvate-ferredoxin/flavodoxin oxidoreductase: por.
4) Enzyme N6-(dihydrolipoyl)lysine <=> Enzyme N6-(lipoyl)lysine. Enzyme N6-(dihydrolipoyl)lysine + NAD+ <=> Enzyme N6-(lipoyl)lysine + NADH + H+ (R07618, EC 1.8.1.4). Catalysed by dihydrolipoyl dehydrogenase: lpdA-1, lpdA-2.

Lipoic acid biosynthesis, plants and bacteria, octanoyl-ACP => dihydrolipoyl-E2/H (module M00881, complete in this genome):
1) Octanoyl-[acp] => [Lipoyl-carrier protein E2]-N6-octanoyl-L-lysine. Octanoyl-[acp] + Lipoyl-carrier protein E2 <=> [Lipoyl-carrier protein E2]-N6-octanoyl-L-lysine + Acyl-carrier protein (R12427, EC 2.3.1.181). Catalysed by lipoyl(octanoyl) transferase: lipB (KN400_2383).
2) [Lipoyl-carrier protein E2]-N6-octanoyl-L-lysine => Enzyme N6-(dihydrolipoyl)lysine. [Lipoyl-carrier protein E2]-N6-octanoyl-L-lysine + [Fe-S] cluster scaffold protein carrying a [4Fe-4S]2+ cluster + 2 S-Adenosyl-L-methionine + 2 Reduced [2Fe-2S] ferredoxin + 8 H+ <=> Enzyme N6-(dihydrolipoyl)lysine + [Fe-S] cluster scaffold protein + 2 Hydrogen sulfide + 4 Fe2+ + 2 L-Methionine + 2 5'-Deoxyadenosine + 2 Oxidized [2Fe-2S] ferredoxin (R12423, EC 2.8.1.8). Catalysed by lipoyl synthase: lipA (KN400_0348).
3) From the substrate of step 1: Octanoyl-[acp] => [Glycine cleavage system H]-N6-octanoyl-L-lysine. Octanoyl-[acp] + Glycine cleavage system H <=> [Glycine cleavage system H]-N6-octanoyl-L-lysine + Acyl-carrier protein (R12428, EC 2.3.1.181). Catalysed by lipoyl(octanoyl) transferase: lipB; lipoyl(octanoyl) transferase: lplA (KN400_0347).
4) [Glycine cleavage system H]-N6-octanoyl-L-lysine => Dihydrolipoylprotein. [Glycine cleavage system H]-N6-octanoyl-L-lysine + [Fe-S] cluster scaffold protein carrying a [4Fe-4S]2+ cluster + 2 S-Adenosyl-L-methionine + 2 Reduced [2Fe-2S] ferredoxin + 8 H+ <=> Dihydrolipoylprotein + [Fe-S] cluster scaffold protein + 2 Hydrogen sulfide + 4 Fe2+ + 2 L-Methionine + 2 5'-Deoxyadenosine + 2 Oxidized [2Fe-2S] ferredoxin (R12424, EC 2.8.1.8). Catalysed by lipoyl synthase: lipA.

Glycine cleavage system (module M00621, complete in this genome):
1) Glycine + Lipoylprotein <=> [Protein]-S8-aminomethyldihydrolipoyllysine + CO2 (R03425, EC 1.4.4.2). Catalysed by glycine cleavage system P protein (glycine dehydrogenase) subunit 1: gcvP1 (KN400_0345); glycine cleavage system P protein (glycine dehydrogenase) subunit 2: gcvP2 (KN400_0346).
2) [Protein]-S8-aminomethyldihydrolipoyllysine + Tetrahydrofolate <=> Dihydrolipoylprotein + 5,10-Methylenetetrahydrofolate + Ammonia (R04125, EC 2.1.2.10). Catalysed by glycine cleavage system T protein (aminomethyltransferase): gcvT (KN400_0343).
3) Dihydrolipoylprotein <=> Lipoylprotein. Dihydrolipoylprotein + NAD+ <=> Lipoylprotein + NADH + H+ (R03815, EC 1.8.1.4). Catalysed by dihydrolipoyl dehydrogenase: lpdA-1, lpdA-2.
4) From the substrate of step 2: Glycine + Tetrahydrofolate => Ammonia + 5,10-Methylenetetrahydrofolate. Glycine + Tetrahydrofolate + NAD+ <=> 5,10-Methylenetetrahydrofolate + Ammonia + CO2 + NADH + H+ (R01221, EC 1.4.1.27). Catalysed by glycine cleavage system P protein (glycine dehydrogenase) subunit 1: gcvP1; glycine cleavage system P protein (glycine dehydrogenase) subunit 2: gcvP2; dihydrolipoyl dehydrogenase: lpdA-1, lpdA-2; glycine cleavage system T protein (aminomethyltransferase): gcvT; glycine cleavage system H protein: gcvH (KN400_0344), larG (KN400_2040).

Further reactions:
  2-Oxoglutarate + Thiamin diphosphate => 3-Carboxy-1-hydroxypropyl-ThPP. 2-Oxoglutarate + Thiamin diphosphate <=> 3-Carboxy-1-hydroxypropyl-ThPP + CO2 (R00621, EC 1.2.4.2). Catalysed by 2-oxoglutarate dehydrogenase E1 component: sucA (KN400_2397).
  3-Carboxy-1-hydroxypropyl-ThPP + Enzyme N6-(lipoyl)lysine <=> [Dihydrolipoyllysine-residue succinyltransferase] S-succinyldihydrolipoyllysine + Thiamin diphosphate (R03316, EC 1.2.4.2). Catalysed by 2-oxoglutarate dehydrogenase E1 component: sucA.
  [Dihydrolipoyllysine-residue succinyltransferase] S-glutaryldihydrolipoyllysine => Enzyme N6-(dihydrolipoyl)lysine + Glutaryl-CoA. Glutaryl-CoA + Enzyme N6-(dihydrolipoyl)lysine <=> CoA + [Dihydrolipoyllysine-residue succinyltransferase] S-glutaryldihydrolipoyllysine (R02571, EC 2.3.1.61). Catalysed by 2-oxoglutarate dehydrogenase E2 component (dihydrolipoamide succinyltransferase): sucB (KN400_2396).
  [Dihydrolipoyllysine-residue succinyltransferase] S-succinyldihydrolipoyllysine => Succinyl-CoA + Enzyme N6-(dihydrolipoyl)lysine. Succinyl-CoA + Enzyme N6-(dihydrolipoyl)lysine <=> CoA + [Dihydrolipoyllysine-residue succinyltransferase] S-succinyldihydrolipoyllysine (R02570, EC 2.3.1.61). Catalysed by 2-oxoglutarate dehydrogenase E2 component (dihydrolipoamide succinyltransferase): sucB.

Modules complete in this genome:
  Glycine cleavage system (M00621)
  Pyruvate oxidation, pyruvate => acetyl-CoA (M00307)
  Lipoic acid biosynthesis, plants and bacteria, octanoyl-ACP => dihydrolipoyl-E2/H (M00881)
